# Sulfur cycle - Sphingomonas sp. MM-1
KEGG pathway sphm01320
Organism: Sphingomonas sp. MM-1 (Prokaryotes > Bacteria > Alphaproteobacteria > Sphingomonas)
Derived from the reference map by orthology, which does not show that the pathway is active here.
Class: Pathway map

[Assimilatory sulfate reduction, sulfate => H2S (module M00176, partly present)]
1. Sulfate => Adenylyl sulfate. ATP + Sulfate <=> Diphosphate + Adenylyl sulfate (R00529, EC 2.7.7.4). Catalysed by bifunctional enzyme CysN/CysC: G432_17725; sulfate adenylyltransferase subunit 2: G432_17720.
2. Adenylyl sulfate => 3'-Phosphoadenylyl sulfate. ATP + Adenylyl sulfate <=> ADP + 3'-Phosphoadenylyl sulfate (R00509, EC 2.7.1.25). Catalysed by bifunctional enzyme CysN/CysC: G432_17725.
3. 3'-Phosphoadenylyl sulfate => Sulfite. Thioredoxin + 3'-Phosphoadenylyl sulfate <=> Thioredoxin disulfide + Sulfite + Adenosine 3',5'-bisphosphate (R02021, EC 1.8.4.8). Catalysed by phosphoadenosine phosphosulfate reductase: G432_18225.
4. Sulfite => Hydrogen sulfide. Hydrogen sulfide + 3 NADP+ + 3 H2O <=> Sulfite + 3 NADPH + 3 H+ (R00858, EC 1.8.1.2). Catalysed by sulfite reductase (NADPH) hemoprotein beta-component: G432_18235, G432_19990.

[Further reactions]
  Hydrogen sulfide => L-Cysteine. O-Acetyl-L-serine + Hydrogen sulfide <=> L-Cysteine + Acetate (R00897, EC 2.5.1.47). Catalysed by cysteine synthase: G432_03700, G432_05610.

[Modules complete in this genome]
  Cysteine biosynthesis, serine => cysteine (M00021)
